Benzoate degradation II (SMP0514599)

Organism: Proteus mirabilis HI4320
Category: Metabolite Pathway / Metabolic
Propagated by homology from SMP0246344

Summary
Benzoate, an environmental pollutant, is utilized by bacteria such as Aromatoleum aromaticum to yield energy and carbon. While the precise transport mechanisms remain under research, it is proposed that benzoate is transported across the cell membrane passively or actively via transport proteins such as permeases and porins. Benzoate is then converted to benzoyl-CoA by benzoate-CoA ligase. Benzoyl-CoA is then used for phenylalanine metabolism and processes e.g., biosynthesis of alkaloids